Ec_iJR904 (demilappa/WorkshopTest1): genome-scale metabolic model of Escherichia coli str. K-12 substr. MG1655
File Ec_iJR904.xml in the GitHub repository demilappa/WorkshopTest1.

The model has 1074 reactions, 761 metabolites and 903 genes. Metabolites by compartment: cytoplasm 618, extracellular 143.

Subsystems (reactions, genes):
- Transport, Extracellular: 163, 178
- Exchange and demand reactions: 143, 0
- Cofactor and Prosthetic Group Biosynthesis: 135, 115
- Alternate Carbon Metabolism: 130, 128
- Nucleotide Salvage Pathway: 86, 37
- Cell Envelope Biosynthesis: 80, 64
- Arginine and Proline Metabolism: 43, 34
- Oxidative Phosphorylation: 38, 77
- Membrane Lipid Metabolism: 25, 27
- Purine and Pyrimidine Biosynthesis: 24, 22
- Putative Transporters: 20, 20
- Tyrosine, Tryptophan, and Phenylalanine Metabolism: 20, 22
- Glycolysis/Gluconeogenesis: 18, 29
- Valine, Leucine, and Isoleucine Metabolism: 15, 18
- Threonine and Lysine Metabolism: 14, 16
- Citric Acid Cycle: 13, 25
- Alanine and Aspartate Metabolism: 10, 11
- Histidine Metabolism: 10, 9
- Pentose Phosphate Pathway: 10, 12
- Unassigned: 9, 11
- Methionine Metabolism: 9, 9
- Cysteine Metabolism: 8, 10
- Glycine and Serine Metabolism: 8, 11
- Pyruvate Metabolism: 7, 21
- Anaplerotic reactions: 7, 8
- Folate Metabolism: 6, 8
- Glutamate metabolism: 5, 11
- Glyoxylate Metabolism: 5, 7
- Nitrogen Metabolism: 4, 4
- Putative: 3, 5
- Reactions with no subsystem: 3, 1
- Methylglyoxal Metabolism: 3, 3

Biomass reaction BiomassEcoli: 0.05 5-Methyltetrahydrofolate + 5e-05 Acetyl-CoA + 0.488 L-Alanine + 0.001 AMP + 0.281 L-Arginine + 0.229 L-Asparagine + 0.229 L-Aspartate + 45.7318 ATP + 0.000129 Cardiolipin (Ecoli) + 6e-06 Coenzyme A + 0.126 CTP + 0.087 L-Cysteine + 0.0247 dATP + 0.0254 dCTP + 0.0254 dGTP + 0.0247 dTTP + 1e-05 Flavin adenine dinucleotide oxidized + 0.25 L-Glutamine + 0.25 L-Glutamate + 0.582 Glycine + 0.154 Glycogen + 0.203 GTP + 45.5608 H2O + 0.09 L-Histidine + 0.276 L-Isoleucine + 0.428 L-Leucine + 0.0084 lipopolysaccharide (Ecoli) + 0.326 L-Lysine + 0.146 L-Methionine + 0.00215 Nicotinamide adenine dinucleotide + 5e-05 Nicotinamide adenine dinucleotide - reduced + 0.00013 Nicotinamide adenine dinucleotide phosphate + 0.0004 Nicotinamide adenine dinucleotide phosphate - reduced + 0.001935 Phosphatidylethanolamine (ecoli) + 0.0276 Peptidoglycan subunit of Escherichia coli + 0.000464 Phosphatidylglycerol (Ecoli) + 0.176 L-Phenylalanine + 0.21 L-Proline + 5.2e-05 phosphatidylserine (Ecoli) + 0.035 Putrescine + 0.205 L-Serine + 0.007 Spermidine + 3e-06 Succinyl-CoA + 0.241 L-Threonine + 0.054 L-Tryptophan + 0.131 L-Tyrosine + 0.003 UDPglucose + 0.136 UTP + 0.402 L-Valine => 45.5608 ADP + 45.5603 H+ + 45.5628 Phosphate + 0.7302 Diphosphate